L-serine degradation in an organism or community that the file does not name
Subsystem of L_lactis_3A (DriesClose/Validation-PaRMMoSaHN), a genome-scale metabolic model of an organism or community that the file does not name. It holds 3 reactions and 2 genes.

- L-Serine => Pyruvate + NH3 in the cytosol. L-serine ammonia-lyase (EC 4.3.1.19, 4.2.1.16), encoded by EABAIN_04440 and EABAIN_04445. KEGG R00220, R00223; MetaNetX MNXR104339.
- L-Serine <=> H2O + Dehydroalanine in the cytosol. L-Serine hydro-lyase (deaminating) (EC 4.3.1.17, 4.2.1.13), encoded by EABAIN_04440 and EABAIN_04445. KEGG R00590; MetaNetX MNXR104344.
- H2O + Dehydroalanine => Pyruvate + NH3 in the cytosol. 2-Aminoacrylate aminohydrolase (EC 4.3.1.17, 4.2.1.13), encoded by EABAIN_04440 and EABAIN_04445. KEGG R08698; MetaNetX MNXR94778.

Genes: EABAIN_04440, EABAIN_04445